# Biosynthesis of secondary metabolites - Vibrio gigantis (part 2 of 3)
KEGG pathway vgi01110
Organism: Vibrio gigantis (Prokaryotes > Bacteria > other Gammaproteobacteria > Vibrio)
The steps and any description are KEGG's general ones. This genome's genes are matched to them by orthology.
Only part of this genome's gene assignments is listed here.

C5 isoprenoid biosynthesis, non-mevalonate pathway (module M00096, partly present):
Step 8: Isopentenyl diphosphate <=> Dimethylallyl diphosphate. Reaction R01123.

Ubiquinone biosynthesis, O2-independent, prokaryotes, chorismate (+ polyprenyl-PP) => ubiquinol (module M00989, partly present):
Step 1: Chorismate <=> 4-Hydroxybenzoate. Reaction R01302 (MID13_14905), as in step 1 of module M00117.
Step 2: 4-Hydroxybenzoate + all-trans-Polyprenyl diphosphate <=> 4-Hydroxy-3-polyprenylbenzoate. Reaction R05000 (ubiA), as in step 2 of module M00117.
Step 3: 4-Hydroxy-3-polyprenylbenzoate <=> 2-Polyprenylphenol. Reaction R04985 (ubiD, MID13_13735), as in step 3 of module M00117.
Step 4: 2-Polyprenylphenol <=> 2-Polyprenyl-6-hydroxyphenol. 2-Polyprenylphenol + Prephenate + Acceptor <=> 2-Polyprenyl-6-hydroxyphenol + Phenylpyruvate + CO2 + Reduced acceptor (R13439, EC 1.97.1.15). Catalysed by 2-(all-trans-polyprenyl)phenol 6-hydroxylase (prephenate) UbiU: MID13_12470; 2-(all-trans-polyprenyl)phenol 6-hydroxylase (prephenate) UbiV: MID13_12475.
Step 5: 2-Polyprenyl-6-hydroxyphenol <=> 2-Polyprenyl-6-methoxyphenol. Reaction R08769 (ubiG), as in step 5 of module M00117.
Step 6: 2-Polyprenyl-6-methoxyphenol <=> 2-Methoxy-6-all-trans-polyprenyl-1,4-benzoquinol. 2-Polyprenyl-6-methoxyphenol + Prephenate + Acceptor <=> 2-Methoxy-6-all-trans-polyprenyl-1,4-benzoquinol + Phenylpyruvate + CO2 + Reduced acceptor (R13440, EC 1.97.1.15). Catalysed by 2-(all-trans-polyprenyl)phenol 6-hydroxylase (prephenate) UbiU: MID13_12470; 2-(all-trans-polyprenyl)phenol 6-hydroxylase (prephenate) UbiV: MID13_12475.
Step 7: 2-Methoxy-6-all-trans-polyprenyl-1,4-benzoquinol <=> 5-Methoxy-2-methyl-3-(all-trans-polyprenyl)benzene-1,4-diol. Reaction R09737 (ubiE), as in step 7 of module M00117.
Step 8: 5-Methoxy-2-methyl-3-(all-trans-polyprenyl)benzene-1,4-diol <=> 3-Demethylubiquinol. 5-Methoxy-2-methyl-3-(all-trans-polyprenyl)benzene-1,4-diol + Prephenate + Acceptor <=> 3-Demethylubiquinol + Phenylpyruvate + CO2 + Reduced acceptor (R13441, EC 1.97.1.15). Catalysed by 2-(all-trans-polyprenyl)phenol 6-hydroxylase (prephenate) UbiU: MID13_12470; 2-(all-trans-polyprenyl)phenol 6-hydroxylase (prephenate) UbiV: MID13_12475.
Step 9: 3-Demethylubiquinol <=> Ubiquinol. Reaction R12657 (ubiG), as in step 9 of module M00117.

Lysine biosynthesis, DAP aminotransferase pathway, aspartate => lysine (module M00527, partly present):
Step 1: L-Aspartate <=> 4-Phospho-L-aspartate. Reaction R00480 (lysC, MID13_13000, thrA, MID13_14340), as in step 1 of module M00018.
Step 2: 4-Phospho-L-aspartate <=> L-Aspartate 4-semialdehyde. Reaction R02291 (asd, MID13_11060), as in step 2 of module M00018.
Step 3: L-Aspartate 4-semialdehyde <=> (2S,4S)-4-Hydroxy-2,3,4,5-tetrahydrodipicolinate. L-Aspartate 4-semialdehyde + Pyruvate <=> (2S,4S)-4-Hydroxy-2,3,4,5-tetrahydrodipicolinate + H2O (R10147, EC 4.3.3.7). Catalysed by 4-hydroxy-tetrahydrodipicolinate synthase: dapA (MID13_11595).
Step 4: (2S,4S)-4-Hydroxy-2,3,4,5-tetrahydrodipicolinate <=> 2,3,4,5-Tetrahydrodipicolinate. 2,3,4,5-Tetrahydrodipicolinate + NAD+ + H2O <=> (2S,4S)-4-Hydroxy-2,3,4,5-tetrahydrodipicolinate + NADH + H+ (R04198, EC 1.17.1.8). Catalysed by 4-hydroxy-tetrahydrodipicolinate reductase: dapB (MID13_02375). Alternatively: 2,3,4,5-Tetrahydrodipicolinate + NADP+ + H2O <=> (2S,4S)-4-Hydroxy-2,3,4,5-tetrahydrodipicolinate + NADPH + H+ (R04199, EC 1.17.1.8). Catalysed by 4-hydroxy-tetrahydrodipicolinate reductase: dapB.
Step 5: 2,3,4,5-Tetrahydrodipicolinate <=> LL-2,6-Diaminoheptanedioate. Reaction R07613.
Step 6: LL-2,6-Diaminoheptanedioate <=> meso-2,6-Diaminoheptanedioate (R02735, EC 5.1.1.7). Catalysed by diaminopimelate epimerase: dapF (MID13_15065).
Step 7: meso-2,6-Diaminoheptanedioate <=> L-Lysine. meso-2,6-Diaminoheptanedioate <=> L-Lysine + CO2 (R00451, EC 4.1.1.20). Catalysed by diaminopimelate decarboxylase: lysA (MID13_15070), MID13_17650.

Photorespiration (module M00532, partly present):
Step 1: D-Ribulose 1,5-bisphosphate <=> 2-Phosphoglycolate + 3-Phospho-D-glycerate. Reaction R03140.
Step 2: 2-Phosphoglycolate <=> Glycolate. 2-Phosphoglycolate + H2O <=> Glycolate + Orthophosphate (R01334, EC 3.1.3.18). Catalysed by phosphoglycolate phosphatase: MID13_14215, MID13_22475.
Step 3: Glycolate + Oxygen <=> Glyoxylate + Hydrogen peroxide. Reaction R00475.
Step 4: Hydrogen peroxide <=> Oxygen. 2 Hydrogen peroxide <=> Oxygen + 2 H2O (R00009, EC 1.11.1.6). Catalysed by catalase: MID13_16615, MID13_23560.
Step 5: From the product of step 3: Glyoxylate + L-Glutamate <=> 2-Oxoglutarate + Glycine. Glycine + 2-Oxoglutarate <=> Glyoxylate + L-Glutamate (R00372, EC 2.6.1.44). Catalysed by alanine-glyoxylate transaminase / serine-glyoxylate transaminase / serine-pyruvate transaminase: MID13_01680.
* Alternative to step 5: Glyoxylate => Glycine. L-Alanine + Glyoxylate <=> Pyruvate + Glycine (R00369, EC 2.6.1.44). Catalysed by alanine-glyoxylate transaminase / serine-glyoxylate transaminase / serine-pyruvate transaminase: MID13_01680.
Step 6: Glycine <=> L-Serine. 5,10-Methylenetetrahydrofolate + Glycine + H2O <=> Tetrahydrofolate + L-Serine (R00945, EC 2.1.2.1). Catalysed by glycine hydroxymethyltransferase: MID13_11925, MID13_19130.
Step 7: L-Serine + Glyoxylate <=> Hydroxypyruvate + Glycine (R00588, EC 2.6.1.45). Catalysed by alanine-glyoxylate transaminase / serine-glyoxylate transaminase / serine-pyruvate transaminase: MID13_01680.
Step 8: Hydroxypyruvate <=> D-Glycerate. D-Glycerate + NAD+ <=> Hydroxypyruvate + NADH + H+ (R01388, EC 1.1.1.29). Catalysed by glycerate dehydrogenase: MID13_01855.
Step 9: D-Glycerate <=> 3-Phospho-D-glycerate. Reaction R01514.
Step 10: From the product of step 7: Glycine <=> Ammonia. Glycine + Tetrahydrofolate + NAD+ <=> 5,10-Methylenetetrahydrofolate + Ammonia + CO2 + NADH + H+ (R01221, EC 1.4.1.27). Catalysed by glycine cleavage system P protein (glycine dehydrogenase): gcvP (MID13_19120); dihydrolipoyl dehydrogenase: lpdA (MID13_12800), MID13_14285; glycine cleavage system T protein (aminomethyltransferase): gcvT (MID13_19140); glycine cleavage system H protein: gcvH (MID13_19125).

Siroheme biosynthesis, glutamyl-tRNA => siroheme (module M00846, partly present):
Step 1: L-Glutamyl-tRNA(Glu) <=> (S)-4-Amino-5-oxopentanoate. Reaction R04109 (hemA), as in step 2 of module M00121.
Step 2: (S)-4-Amino-5-oxopentanoate <=> 5-Aminolevulinate. Reaction R02272 (hemL), as in step 3 of module M00121.
Step 3: 5-Aminolevulinate <=> Porphobilinogen. Reaction R00036 (hemB), as in step 4 of module M00121.
Step 4: Porphobilinogen <=> Hydroxymethylbilane. Reaction R00084 (hemC), as in step 5 of module M00121.
Step 5: Hydroxymethylbilane <=> Uroporphyrinogen III. Reaction R03165 (MID13_15095), as in step 6 of module M00121.
Step 6: Uroporphyrinogen III <=> Precorrin 2. 2 S-Adenosyl-L-methionine + Uroporphyrinogen III <=> 2 S-Adenosyl-L-homocysteine + Precorrin 2 (R03194, EC 2.1.1.107). Catalysed by uroporphyrin-III C-methyltransferase: cobA (MID13_19850); uroporphyrin-III C-methyltransferase: MID13_15100.
Step 7: Precorrin 2 <=> Sirohydrochlorin. Precorrin 2 + NAD+ <=> Sirohydrochlorin + NADH + H+ (R03947, EC 1.3.1.76). Catalysed by precorrin-2 dehydrogenase: MID13_08500.
Step 8: Sirohydrochlorin <=> Siroheme. Reaction R02864.

Pantothenate biosynthesis, valine/L-aspartate => pantothenate (module M00119, partly present):
Step 1: L-Valine <=> 3-Methyl-2-oxobutanoic acid. Reaction R01214 (MID13_15500), as in step 5 of module M00019.
Step 2: 3-Methyl-2-oxobutanoic acid <=> 2-Dehydropantoate. 5,10-Methylenetetrahydrofolate + 3-Methyl-2-oxobutanoic acid + H2O <=> Tetrahydrofolate + 2-Dehydropantoate (R01226, EC 2.1.2.11). Catalysed by 3-methyl-2-oxobutanoate hydroxymethyltransferase: panB (MID13_12760).
Step 3: 2-Dehydropantoate <=> (R)-Pantoate. (R)-Pantoate + NADP+ <=> 2-Dehydropantoate + NADPH + H+ (R02472, EC 1.1.1.169). Catalysed by 2-dehydropantoate 2-reductase: panE (MID13_03355).
Step 4: New starting compound: L-Aspartate <=> beta-Alanine. L-Aspartate <=> beta-Alanine + CO2 (R00489, EC 4.1.1.11). Catalysed by aspartate 1-decarboxylase: panP (MID13_06065).
Step 5: (R)-Pantoate + beta-Alanine <=> Pantothenate. ATP + (R)-Pantoate + beta-Alanine <=> AMP + Diphosphate + Pantothenate (R02473, EC 6.3.2.1). Catalysed by pantoate--beta-alanine ligase: panC (MID13_12765).

Ornithine-ammonia cycle (module M00978, partly present):
Step 1: Ammonia <=> L-Glutamine. ATP + L-Glutamate + Ammonia <=> ADP + Orthophosphate + L-Glutamine (R00253, EC 6.3.1.2). Catalysed by glutamine synthetase: glnA (MID13_00540).
Step 2: L-Glutamine <=> Carbamoyl phosphate. 2 ATP + L-Glutamine + HCO3- + H2O <=> 2 ADP + Orthophosphate + L-Glutamate + Carbamoyl phosphate (R00575, EC 6.3.5.5). Catalysed by carbamoyl-phosphate synthase large subunit: carB (MID13_02385); carbamoyl-phosphate synthase small subunit: carA (MID13_02380).
Step 3: Carbamoyl phosphate <=> L-Citrulline. Carbamoyl phosphate + L-Ornithine <=> Orthophosphate + L-Citrulline (R01398, EC 2.1.3.3). Catalysed by ornithine carbamoyltransferase: MID13_13590, MID13_14500.
Step 4: L-Citrulline <=> N-(L-Arginino)succinate. ATP + L-Citrulline + L-Aspartate <=> AMP + Diphosphate + N-(L-Arginino)succinate (R01954, EC 6.3.4.5). Catalysed by argininosuccinate synthase: MID13_14305.
Step 5: N-(L-Arginino)succinate <=> L-Arginine. N-(L-Arginino)succinate <=> Fumarate + L-Arginine (R01086, EC 4.3.2.1). Catalysed by argininosuccinate lyase / amino-acid N-acetyltransferase: argH (MID13_14300).
Step 6: L-Arginine <=> CO2 + Ammonia. Reaction R13308.

Trehalose biosynthesis, D-glucose-1P => trehalose (module M00565, partly present):
Step 1: D-Glucose 1-phosphate <=> ADP-glucose. ATP + D-Glucose 1-phosphate <=> Diphosphate + ADP-glucose (R00948, EC 2.7.7.27). Catalysed by glucose-1-phosphate adenylyltransferase: glgC (MID13_10190), glgC (MID13_22100).
Step 2: ADP-glucose <=> Amylose. ADP-glucose + Amylose <=> ADP + Amylose (R02421, EC 2.4.1.21). Catalysed by starch synthase: glgA (MID13_10185).
Step 3: Amylose <=> Starch (R02110, EC 2.4.1.18). Catalysed by 1,4-alpha-glucan branching enzyme: glgB (MID13_16780).
Step 4: Starch <=> Maltodextrin. Starch + n H2O <=> (n+1) Maltodextrin (R11261, EC 3.2.1.68). Catalysed by isoamylase: glgX (MID13_16655).
Step 5: Maltodextrin <=> 1-alpha-D-[(1->4)-alpha-D-Glucosyl](n-1)-alpha-D-glucopyranoside. Reaction R01824.
Step 6: 1-alpha-D-[(1->4)-alpha-D-Glucosyl](n-1)-alpha-D-glucopyranoside <=> alpha,alpha-Trehalose. Reaction R11256.

C10-C20 isoprenoid biosynthesis, bacteria (module M00364, partly present):
Step 1: Dimethylallyl diphosphate + Isopentenyl diphosphate <=> Geranyl diphosphate. Dimethylallyl diphosphate + Isopentenyl diphosphate <=> Diphosphate + Geranyl diphosphate (R01658, EC 2.5.1.1). Catalysed by farnesyl diphosphate synthase: ispA (MID13_12070).
Step 2: Geranyl diphosphate + Isopentenyl diphosphate <=> trans,trans-Farnesyl diphosphate. Geranyl diphosphate + Isopentenyl diphosphate <=> Diphosphate + trans,trans-Farnesyl diphosphate (R02003, EC 2.5.1.10). Catalysed by farnesyl diphosphate synthase: ispA.
Step 3: trans,trans-Farnesyl diphosphate + Isopentenyl diphosphate <=> Geranylgeranyl diphosphate. Reaction R02061.

dTDP-L-Rha biosynthesis, Glc-1P => dTDP-L-Rha (module M00793, partly present):
Step 1: D-Glucose 1-phosphate <=> dTDP-glucose. dTTP + D-Glucose 1-phosphate <=> Diphosphate + dTDP-glucose (R02328, EC 2.7.7.24). Catalysed by glucose-1-phosphate thymidylyltransferase: rfbA (MID13_00875).
Step 2: dTDP-glucose <=> dTDP-4-oxo-6-deoxy-D-glucose. dTDP-glucose <=> dTDP-4-oxo-6-deoxy-D-glucose + H2O (R06513, EC 4.2.1.46). Catalysed by dTDP-glucose 4,6-dehydratase: rfbB (MID13_00870).
Step 3: dTDP-4-oxo-6-deoxy-D-glucose <=> dTDP-4-dehydro-beta-L-rhamnose. Reaction R06514.
Step 4: dTDP-4-dehydro-beta-L-rhamnose <=> dTDP-L-rhamnose. Reaction R02777.

Further reactions:
* 3-Oxo-OPC8-CoA <=> OPC6-CoA. OPC6-CoA + Acetyl-CoA <=> CoA + 3-Oxo-OPC8-CoA (R07891, EC 2.3.1.16). Catalysed by acetyl-CoA acyltransferase: fadA (MID13_00165), fadI (MID13_04240).
* 3-Oxo-OPC6-CoA <=> OPC4-CoA. OPC4-CoA + Acetyl-CoA <=> CoA + 3-Oxo-OPC6-CoA (R07895, EC 2.3.1.16). Catalysed by acetyl-CoA acyltransferase: fadA, fadI.
* 3-Oxo-OPC4-CoA <=> (+)-7-Isojasmonic acid CoA. (+)-7-Isojasmonic acid CoA + Acetyl-CoA <=> CoA + 3-Oxo-OPC4-CoA (R07899, EC 2.3.1.16). Catalysed by acetyl-CoA acyltransferase: fadA, fadI.
* Acetyl-CoA <=> Acetoacetyl-CoA. 2 Acetyl-CoA <=> CoA + Acetoacetyl-CoA (R00238, EC 2.3.1.16, 2.3.1.9). Catalysed by acetyl-CoA C-acetyltransferase: MID13_20240; acetyl-CoA acyltransferase: fadA, fadI.
* (S)-3-Hydroxy-3-methylglutaryl-CoA <=> (R)-Mevalonate. (R)-Mevalonate + CoA + 2 NADP+ <=> (S)-3-Hydroxy-3-methylglutaryl-CoA + 2 NADPH + 2 H+ (R02082, EC 1.1.1.34). Catalysed by hydroxymethylglutaryl-CoA reductase (NADPH): MID13_20870.
* trans-Anhydromevalonate 5-phosphate <=> Isopentenyl phosphate. trans-Anhydromevalonate 5-phosphate <=> Isopentenyl phosphate + CO2 (R12895, EC 4.1.1.126). Catalysed by flavin prenyltransferase: MID13_13735.
* D-Fructose 6-phosphate <=> D-Mannose 6-phosphate. D-Mannose 6-phosphate <=> D-Fructose 6-phosphate (R00772, EC 5.3.1.8). Catalysed by mannose-6-phosphate isomerase: manA (MID13_22455), manA (MID13_23115).
* D-Mannose 6-phosphate <=> D-Mannose 1-phosphate (R01818, EC 5.4.2.8). Catalysed by phosphomannomutase: MID13_00910, MID13_21225, MID13_21305.
* D-Mannose 1-phosphate <=> GDP-mannose. GTP + D-Mannose 1-phosphate <=> Diphosphate + GDP-mannose (R00885, EC 2.7.7.13). Catalysed by mannose-1-phosphate guanylyltransferase: MID13_18940; mannose-1-phosphate guanylyltransferase: MID13_00915, MID13_21220.
* Indoleglycerol phosphate <=> Indole. Indoleglycerol phosphate <=> Indole + D-Glyceraldehyde 3-phosphate (R02340, EC 4.2.1.20). Catalysed by tryptophan synthase alpha chain: trpA; tryptophan synthase beta chain: trpB.
* L-Methionine <=> S-Adenosyl-L-methionine. Orthophosphate + Diphosphate + S-Adenosyl-L-methionine <=> ATP + L-Methionine + H2O (R00177, EC 2.5.1.6). Catalysed by S-adenosylmethionine synthetase: metK (MID13_13260).
* N6-Hydroxy-L-lysine <=> N6-Acetyl-N6-hydroxy-L-lysine. Acetyl-CoA + N6-Hydroxy-L-lysine <=> CoA + N6-Acetyl-N6-hydroxy-L-lysine (R03168, EC 2.3.1.102). Catalysed by acetyl CoA:N6-hydroxylysine acetyl transferase: MID13_07405.
* Prephenate <=> L-Arogenate. Oxaloacetate + L-Arogenate <=> L-Aspartate + Prephenate (R01731, EC 2.6.1.57). Catalysed by aromatic-amino-acid transaminase: MID13_06150.
* L-Arogenate <=> L-Phenylalanine. L-Arogenate <=> L-Phenylalanine + H2O + CO2 (R00691, EC 4.2.1.51, 4.2.1.91). Catalysed by cyclohexadienyl dehydratase: MID13_09120; chorismate mutase / prephenate dehydratase: pheA.
* L-Glutamate + L-Cysteine => gamma-L-Glutamyl-L-cysteine. ATP + L-Glutamate + L-Cysteine <=> ADP + Orthophosphate + gamma-L-Glutamyl-L-cysteine (R00894, EC 6.3.2.2). Catalysed by glutamate---cysteine ligase: gshA (MID13_12910), gshA (MID13_16105).
* trans,trans-Farnesyl diphosphate <=> di-trans,poly-cis-Undecaprenyl diphosphate. trans,trans-Farnesyl diphosphate + 8 Isopentenyl diphosphate <=> di-trans,poly-cis-Undecaprenyl diphosphate + 8 Diphosphate (R06447, EC 2.5.1.31). Catalysed by undecaprenyl diphosphate synthase: MID13_11795.
* trans,trans-Farnesyl diphosphate <=> all-trans-Octaprenyl diphosphate. trans,trans-Farnesyl diphosphate + 5 Isopentenyl diphosphate <=> all-trans-Octaprenyl diphosphate + 5 Diphosphate (R09248, EC 2.5.1.90). Catalysed by octaprenyl-diphosphate synthase: ispB (MID13_01890).
* Acyl-carrier protein + Malonyl-CoA <=> Malonyl-[acyl-carrier protein]. Malonyl-CoA + Acyl-carrier protein <=> CoA + Malonyl-[acyl-carrier protein] (R01626, EC 2.3.1.39). Catalysed by [acyl-carrier-protein] S-malonyltransferase: fabD (MID13_10485).
* Acetyl-CoA <=> Malonyl-CoA. ATP + Acetyl-CoA + HCO3- <=> ADP + Orthophosphate + Malonyl-CoA (R00742, EC 6.4.1.2). Catalysed by acetyl-CoA carboxylase, biotin carboxylase subunit: accC (MID13_14590); acetyl-CoA carboxylase carboxyl transferase subunit alpha: accA (MID13_11735); acetyl-CoA carboxylase carboxyl transferase subunit beta: accD (MID13_11045); acetyl-CoA carboxylase biotin carboxyl carrier protein: accB (MID13_14585).
* Acetaldehyde <=> Acetate. Acetaldehyde + NAD+ + H2O <=> Acetate + NADH + H+ (R00710, EC 1.2.1.3). Catalysed by aldehyde dehydrogenase (NAD+): MID13_22535.
* Acetate <=> Acetyl-CoA. ATP + Acetate + CoA <=> AMP + Diphosphate + Acetyl-CoA (R00235, EC 6.2.1.1). Catalysed by acetyl-CoA synthetase: acs (MID13_14575).
* Propanoyl-CoA + Acetyl-CoA <=> 2-Methylacetoacetyl-CoA. Propanoyl-CoA + Acetyl-CoA <=> CoA + 2-Methylacetoacetyl-CoA (R00927, EC 2.3.1.16). Catalysed by acetyl-CoA acyltransferase: fadA, fadI.
* cis-beta-D-Glucosyl-2-hydroxycinnamate <=> cis-2-Hydroxycinnamate. cis-beta-D-Glucosyl-2-hydroxycinnamate + H2O <=> cis-2-Hydroxycinnamate + D-Glucose (R04998, EC 3.2.1.21). Catalysed by beta-glucosidase: MID13_07305; beta-glucosidase: MID13_23010.
* Malonyl-CoA <=> Dodecanoyl-[acyl-carrier protein]. Malonyl-CoA + Acetyl-CoA <=> Dodecanoyl-[acyl-carrier protein] (R11671). Catalysed by 3-oxoacyl-[acyl-carrier protein] reductase: MID13_03790, fabG (MID13_10480); [acyl-carrier-protein] S-malonyltransferase: fabD.
* L-Aspartate <=> Oxaloacetate. L-Aspartate + 2-Oxoglutarate <=> Oxaloacetate + L-Glutamate (R00355, EC 2.6.1.1). Catalysed by aspartate aminotransferase: MID13_19625.
* Oxaloacetate <=> Phosphoenolpyruvate. ATP + Oxaloacetate <=> ADP + Phosphoenolpyruvate + CO2 (R00341, EC 4.1.1.49). Catalysed by phosphoenolpyruvate carboxykinase (ATP): pckA (MID13_00580).
* Pyruvate <=> Phosphoenolpyruvate. ATP + Pyruvate + H2O <=> AMP + Phosphoenolpyruvate + Orthophosphate (R00199, EC 2.7.9.2). Catalysed by pyruvate, water dikinase: ppsA (MID13_21810).
* Pyruvate <=> Phosphoenolpyruvate. ATP + Pyruvate <=> ADP + Phosphoenolpyruvate (R00200, EC 2.7.1.40). Catalysed by pyruvate kinase: pykF (MID13_02045), pyk (MID13_10415).
* Pyruvate <=> Acetyl-CoA. Pyruvate + CoA + NAD+ <=> Acetyl-CoA + CO2 + NADH + H+ (R00209, EC 1.2.1.104). Catalysed by pyruvate dehydrogenase E1 component: aceE (MID13_12810); dihydrolipoyl dehydrogenase: lpdA, MID13_14285; pyruvate dehydrogenase E2 component (dihydrolipoyllysine-residue acetyltransferase): aceF (MID13_12805).
* 4-Coumarate <=> 4-Hydroxystyrene. 4-Coumarate <=> 4-Hydroxystyrene + CO2 (R02952, EC 4.1.1.102). Catalysed by flavin prenyltransferase: MID13_13735.
* L-Tyrosine <=> 3-(4-Hydroxyphenyl)pyruvate. L-Tyrosine + 2-Oxoglutarate <=> 3-(4-Hydroxyphenyl)pyruvate + L-Glutamate (R00734, EC 2.6.1.1, 2.6.1.57, 2.6.1.9). Catalysed by aspartate aminotransferase: MID13_19625; histidinol-phosphate aminotransferase: hisC; aromatic-amino-acid transaminase: MID13_06150.
* Dimethylallyl diphosphate <=> tRNA containing 6-isopentenyladenosine. Dimethylallyl diphosphate + tRNA adenine <=> Diphosphate + tRNA containing 6-isopentenyladenosine (R01122, EC 2.5.1.75). Catalysed by tRNA dimethylallyltransferase: miaA (MID13_01340).
* Dimethylallyl diphosphate <=> 1-Hydroxy-2-methyl-2-butenyl 4-diphosphate. Dimethylallyl diphosphate + 2 Oxidized ferredoxin + H2O <=> 1-Hydroxy-2-methyl-2-butenyl 4-diphosphate + 2 Reduced ferredoxin + 2 H+ (R08210, EC 1.17.7.4). Catalysed by 4-hydroxy-3-methylbut-2-en-1-yl diphosphate reductase: ispH.
* Menaquinone <=> Menaquinol. Menaquinone + H+ + NADH <=> Menaquinol + NAD+ (R02964, EC 1.6.5.2). Catalysed by NAD(P)H dehydrogenase (quinone): MID13_02400, wrbA (MID13_11630).
* 2,3-Dihydroxybenzoate <=> Enterochelin. 6 ATP + 3 2,3-Dihydroxybenzoate + 3 L-Serine <=> Enterochelin + 6 AMP + 6 Diphosphate (R07644, EC 6.3.2.14). Catalysed by enterobactin synthetase component D / holo-[acyl-carrier protein] synthase: MID13_07360.
* Phylloquinol <=> Phylloquinone. Phylloquinone + NADH + H+ <=> Phylloquinol + NAD+ (R03816, EC 1.6.5.2). Catalysed by NAD(P)H dehydrogenase (quinone): MID13_02400, wrbA.
* L-Valine <=> 3-Methyl-2-oxobutanoic acid. L-Valine + Pyruvate <=> 3-Methyl-2-oxobutanoic acid + L-Alanine (R01215, EC 2.6.1.66). Catalysed by valine--pyruvate aminotransferase: MID13_00035; alanine-synthesizing transaminase: MID13_04435.
* 2-Oxoglutarate <=> Succinyl-CoA. 2-Oxoglutarate + CoA + NAD+ <=> Succinyl-CoA + CO2 + NADH + H+ (R08549, EC 1.2.1.105). Catalysed by 2-oxoglutarate dehydrogenase E1 component: sucA (MID13_11270); dihydrolipoyl dehydrogenase: lpdA, MID13_14285; 2-oxoglutarate dehydrogenase E2 component (dihydrolipoamide succinyltransferase): odhB (MID13_11265).
* L-Glutamate <=> 2-Oxoglutarate. 2 L-Glutamate + NADP+ <=> L-Glutamine + 2-Oxoglutarate + NADPH + H+ (R00114, EC 1.4.1.13). Catalysed by glutamate synthase (NADPH) large chain: gltB (MID13_02435), gltB (MID13_02445); glutamate synthase (NADPH) small chain: MID13_02430, MID13_02440.
* L-Glutamate <=> L-Glutamyl 5-phosphate. ATP + L-Glutamate <=> ADP + L-Glutamyl 5-phosphate (R00239, EC 2.7.2.11). Catalysed by glutamate 5-kinase: proB (MID13_12130).
* L-Glutamate <=> N-Acetyl-L-glutamate. Acetyl-CoA + L-Glutamate <=> CoA + N-Acetyl-L-glutamate (R00259, EC 2.3.1.1). Catalysed by argininosuccinate lyase / amino-acid N-acetyltransferase: argH; amino-acid N-acetyltransferase: argA (MID13_03320); N-acetylglutamate synthase: MID13_07600.
* N-Acetyl-L-glutamate <=> N-Acetyl-L-glutamate 5-phosphate. ATP + N-Acetyl-L-glutamate <=> ADP + N-Acetyl-L-glutamate 5-phosphate (R02649, EC 2.7.2.8). Catalysed by acetylglutamate kinase: argB (MID13_14310).
* L-Glutamate + L-Aspartate 4-semialdehyde <=> 2-Oxoglutarate + L-2,4-Diaminobutanoate (R06977, EC 2.6.1.76). Catalysed by diaminobutyrate-2-oxoglutarate transaminase: MID13_09685.
* Uroporphyrinogen I <=> Coproporphyrinogen I. Uroporphyrinogen I <=> Coproporphyrinogen I + 4 CO2 (R04972, EC 4.1.1.37). Catalysed by uroporphyrinogen decarboxylase: hemE.
* Heme <=> Heme O. Heme + H2O + trans,trans-Farnesyl diphosphate <=> Heme O + Diphosphate (R07411, EC 2.5.1.141). Catalysed by heme o synthase: cyoE (MID13_04965), cyoE (MID13_21260).
* Heme O <=> Heme A. Heme O + H2O + 2 Acceptor <=> Heme A + 2 Reduced acceptor (R07412, EC 1.17.99.9). Catalysed by heme a synthase: MID13_21265.
* Heme <=> Biliverdin-IX-delta. Heme + 3 Reduced acceptor + 3 Oxygen <=> Biliverdin-IX-delta + CO + Fe2+ + 3 Acceptor + 3 H2O (R11816, EC 1.14.99.58). Catalysed by heme oxygenase (biliverdin-IX-beta and delta-forming): hutZ (MID13_17305).
* 3-Phospho-D-glycerate <=> 3-Phospho-D-glyceroyl phosphate. ATP + 3-Phospho-D-glycerate <=> ADP + 3-Phospho-D-glyceroyl phosphate (R01512, EC 2.7.2.3). Catalysed by phosphoglycerate kinase: MID13_13245.
* 3-Phospho-D-glycerate <=> 3-Phosphonooxypyruvate. 3-Phospho-D-glycerate + NAD+ <=> 3-Phosphonooxypyruvate + NADH + H+ (R01513, EC 1.1.1.95). Catalysed by D-3-phosphoglycerate dehydrogenase / 2-oxoglutarate reductase: MID13_07435, serA (MID13_13210).
* L-Serine <=> Pyruvate. L-Serine <=> Pyruvate + Ammonia (R00220, EC 4.3.1.17, 4.3.1.19). Catalysed by L-serine dehydratase: MID13_04770, MID13_06210, MID13_21100; threonine dehydratase: ilvA (MID13_15510).
* L-Serine <=> O-Phospho-L-serine. O-Phospho-L-serine + H2O <=> L-Serine + Orthophosphate (R00582, EC 3.1.3.3). Catalysed by phosphoserine phosphatase: serB (MID13_12395).
* O-Phospho-L-serine <=> 3-Phosphonooxypyruvate. O-Phospho-L-serine + 2-Oxoglutarate <=> 3-Phosphonooxypyruvate + L-Glutamate (R04173, EC 2.6.1.52). Catalysed by phosphoserine aminotransferase: serC (MID13_06110).
* L-Cystathionine <=> L-Homocysteine. L-Cystathionine + H2O <=> L-Homocysteine + Ammonia + Pyruvate (R01286, EC 4.4.1.13). Catalysed by cysteine-S-conjugate beta-lyase: MID13_05600; cysteine-S-conjugate beta-lyase: MID13_22325, MID13_23420.
* L-Homocysteine <=> L-Methionine. 5-Methyltetrahydrofolate + L-Homocysteine <=> Tetrahydrofolate + L-Methionine (R00946, EC 2.1.1.13). Catalysed by 5-methyltetrahydrofolate--homocysteine methyltransferase: metH (MID13_01670).
* 2-(2'-Methylthio)ethylmalic acid <=> 3-(2'-Methylthio)ethylmalic acid (R08620, EC 4.2.1.170). Catalysed by 3-isopropylmalate/(R)-2-methylmalate dehydratase large subunit: leuC.
* 2-Oxo-5-methylthiopentanoic acid <=> Homomethionine. 2-Oxo-5-methylthiopentanoic acid + L-Amino acid <=> Homomethionine + 2-Oxo acid (R08622, EC 2.6.1.-). Catalysed by branched-chain amino acid aminotransferase: MID13_15500.
* L-Homocysteine <=> L-Methionine. 5-Methyltetrahydropteroyltri-L-glutamate + L-Homocysteine <=> Tetrahydropteroyltri-L-glutamate + L-Methionine (R04405, EC 2.1.1.14). Catalysed by 5-methyltetrahydropteroyltriglutamate--homocysteine methyltransferase: MID13_08940, metE (MID13_09875).
* D-Glycerate <=> 2-Phospho-D-glycerate. D-Glycerate + ATP <=> 2-Phospho-D-glycerate + ADP (R08572, EC 2.7.1.165). Catalysed by glycerate 2-kinase: MID13_16610; glycerate 2-kinase: MID13_22860.
* 2-Phospho-D-glycerate <=> Phosphoenolpyruvate. 2-Phospho-D-glycerate <=> Phosphoenolpyruvate + H2O (R00658, EC 4.2.1.11). Catalysed by enolase 1/2/3: eno (MID13_13065).
* 2-Phospho-D-glycerate <=> 3-Phospho-D-glycerate (R01518, EC 5.4.2.12). Catalysed by 2,3-bisphosphoglycerate-independent phosphoglycerate mutase: gpmM (MID13_01120).
* Ammonia <=> Carbamoyl phosphate. ATP + Ammonia + HCO3- <=> ADP + Carbamoyl phosphate + H2O (R00150, EC 2.7.2.2). Catalysed by carbamate kinase: arcC (MID13_14495), arcC (MID13_16370), MID13_23605.
* Ammonia <=> L-Glutamine. L-Glutamine + H2O <=> L-Glutamate + Ammonia (R00256, EC 3.5.1.2, 6.3.5.5). Catalysed by glutaminase: glsB (MID13_13355); carbamoyl-phosphate synthase large subunit: carB; carbamoyl-phosphate synthase small subunit: carA.
* L-Proline <=> (S)-1-Pyrroline-5-carboxylate. L-Proline + NAD+ <=> (S)-1-Pyrroline-5-carboxylate + NADH + H+ (R01248, EC 1.5.1.2). Catalysed by pyrroline-5-carboxylate reductase: proC (MID13_13325).
* L-Proline <=> (S)-1-Pyrroline-5-carboxylate. L-Proline + NADP+ <=> (S)-1-Pyrroline-5-carboxylate + NADPH + H+ (R01251, EC 1.5.1.2). Catalysed by pyrroline-5-carboxylate reductase: proC.
* L-Proline <=> (S)-1-Pyrroline-5-carboxylate. L-Proline + Quinone <=> (S)-1-Pyrroline-5-carboxylate + Hydroquinone (R01253, EC 1.5.5.2). Catalysed by RHH-type transcriptional regulator, proline utilization regulon repressor / proline dehydrogenase / delta 1-pyrroline-5-carboxylate dehydrogenase: putA (MID13_15710).
